Hyphomicrobium-nitrativorans (paromita98/RECONSTRUCTION-OF-GENOME-SCALE-METABOLIC-MODEL): palmitate biosynthesis I (type I fatty acid synthase)
Organism: Hyphomicrobium nitrativorans
40 reactions and 15 genes.

1. Butyryl-[acyl-carrier protein]:malonyl-CoA C-acyltransferase(decarboxylating, oxoacyl- and enoyl-reducing) (rxn05322_c0), EC 1.3.1.9
   H+ + NADH + But-2-enoyl-[acyl-carrier protein] => NAD + Butyryl-ACP  (cytosol)
   Genes: NC_022997_1_1718990_1718232 or NC_022997_1_199452_198685 or NC_022997_1_2238849_2237194

2. butyryl-[acyl-carrier protein]:malonyl-[acyl-carrier-protein] C-acyltransferase (decarboxylating) (rxn05346_c0), EC 2.3.1.179, 2.3.1.41
   H+ + Butyryl-ACP + Malonyl-acyl-carrierprotein- => CO2 + 3-Oxohexanoyl-[acp] + ACP  (cytosol)
   Genes: NC_022997_1_123013_123939 or NC_022997_1_1534510_1533278 or NC_022997_1_1538141_1536915 or NC_022997_1_200861_199635 or NC_022997_1_2238849_2237194 or NC_022997_1_2355438_2354185 or NC_022997_1_2397655_2396450 or NC_022997_1_3538040_3537075 or NC_022997_1_964286_963027

3. (3R)-3-Hydroxyhexanoyl-[acyl-carrier-protein]:NADP+ oxidoreductase (rxn05337_c0), EC 1.1.1.100
   NADP + D-3-Hydroxyhexanoyl-[acp] <=> H+ + NADPH + 3-Oxohexanoyl-[acp]  (cytosol)
   Genes: NC_022997_1_2238849_2237194 or NC_022997_1_2357019_2356279

4. acetyl-CoA:[acyl-carrier-protein] S-acetyltransferase (rxn05349_c0), EC 2.3.1.180
   Acetyl-CoA + ACP <=> CoA + Acetyl-ACP  (cytosol)
   Genes: NC_022997_1_2238849_2237194 or NC_022997_1_3538040_3537075

5. Acyl-[acyl-carrier-protein]:malonyl-[acyl-carrier-protein] C-acyltransferase (decarboxylating) (rxn05347_c0), EC 2.3.1.179, 2.3.1.41
   H+ + Malonyl-acyl-carrierprotein- + Acetyl-ACP => CO2 + Acetoacetyl-ACP + ACP  (cytosol)
   Genes: NC_022997_1_123013_123939 or NC_022997_1_1534510_1533278 or NC_022997_1_1538141_1536915 or NC_022997_1_200861_199635 or NC_022997_1_2238849_2237194 or NC_022997_1_2355438_2354185 or NC_022997_1_2397655_2396450 or NC_022997_1_3538040_3537075 or NC_022997_1_964286_963027

6. (3R)-3-Hydroxybutanoyl-[acyl-carrier protein]:NADP+ oxidoreductase (rxn05339_c0), EC 1.1.1.100
   NADP + (R)-3-Hydroxybutanoyl-[acyl-carrier protein] <=> H+ + NADPH + Acetoacetyl-ACP  (cytosol)
   Genes: NC_022997_1_2238849_2237194 or NC_022997_1_2357019_2356279

7. Malonyl-CoA:[acyl-carrier-protein] S-malonyltransferase (rxn05465_c0), EC 2.3.1.86
   Malonyl-CoA + ACP => CoA + Malonyl-acyl-carrierprotein-  (cytosol)
   Genes: NC_022997_1_2238849_2237194

8. Octanoyl-[acyl-carrier protein]:malonyl-[acyl-carrier-protein] C-acyltransferase (decarboxylating) (rxn05343_c0), EC 2.3.1.179, 2.3.1.41
   H+ + Octanoyl-ACP + Malonyl-acyl-carrierprotein- => CO2 + 3-oxodecanoyl-acp + ACP  (cytosol)
   Genes: NC_022997_1_123013_123939 or NC_022997_1_1534510_1533278 or NC_022997_1_1538141_1536915 or NC_022997_1_200861_199635 or NC_022997_1_2238849_2237194 or NC_022997_1_2355438_2354185 or NC_022997_1_2397655_2396450 or NC_022997_1_3538040_3537075 or NC_022997_1_964286_963027

9. (3R)-3-Hydroxydecanoyl-[acyl-carrier-protein]:NADP+ oxidoreductase (rxn05338_c0), EC 1.1.1.100
   H+ + NADPH + 3-oxodecanoyl-acp => NADP + (R)-3-Hydroxydecanoyl-[acyl-carrier protein]  (cytosol)
   Genes: NC_022997_1_2238849_2237194 or NC_022997_1_2357019_2356279

10. (3R)-3-Hydroxybutanoyl-[acyl-carrier-protein] hydro-lyase (rxn05333_c0), EC 4.2.1.59, 4.2.1.58, 4.2.1.60, 4.2.1.61
   (R)-3-Hydroxydecanoyl-[acyl-carrier protein] <=> H2O + (2E)-Decenoyl-[acp]  (cytosol)
   Genes: NC_022997_1_201455_200946 or NC_022997_1_2238849_2237194

11. Decanoyl-[acyl-carrier protein]:malonyl-CoA C-acyltransferase(decarboxylating, oxoacyl- and enoyl-reducing) (rxn05327_c0), EC 1.3.1.9
   H+ + NADH + (2E)-Decenoyl-[acp] => NAD + Decanoyl-ACP  (cytosol)
   Genes: NC_022997_1_1718990_1718232 or NC_022997_1_199452_198685 or NC_022997_1_2238849_2237194

12. Decanoyl-[acyl-carrier protein]:malonyl-[acyl-carrier-protein] C-acyltransferase (decarboxylating) (rxn05348_c0), EC 2.3.1.179, 2.3.1.41
   H+ + Decanoyl-ACP + Malonyl-acyl-carrierprotein- => CO2 + 3-oxododecanoyl-acp + ACP  (cytosol)
   Genes: NC_022997_1_123013_123939 or NC_022997_1_1534510_1533278 or NC_022997_1_1538141_1536915 or NC_022997_1_200861_199635 or NC_022997_1_2238849_2237194 or NC_022997_1_2355438_2354185 or NC_022997_1_2397655_2396450 or NC_022997_1_3538040_3537075 or NC_022997_1_964286_963027

13. (3R)-3-Hydroxydodecanoyl-[acyl-carrier-protein]:NADP+ oxidoreductase (rxn05340_c0), EC 1.1.1.100
   NADP + D-3-Hydroxydodecanoyl-[acp] <=> H+ + NADPH + 3-oxododecanoyl-acp  (cytosol)
   Genes: NC_022997_1_2238849_2237194 or NC_022997_1_2357019_2356279

14. fatty-acyl-ACP hydrolase (rxn08433_c0), EC 3.1.2.14
   H2O + Decanoyl-ACP => H+ + ACP + Decanoate  (cytosol)

15. Decanoyl-[acyl-carrier protein]:malonyl-CoA C-acyltransferase(decarboxylating, oxoacyl- and enoyl-reducing and thioester-hydrolysing) (rxn05356_c0), EC 1.3.1.39, 1.3.1.10
   H+ + NADPH + (2E)-Decenoyl-[acp] => NADP + Decanoyl-ACP  (cytosol)
   Genes: NC_022997_1_1718990_1718232 or NC_022997_1_2238849_2237194

16. Tetradecanoyl-[acyl-carrier protein]:malonyl-[acyl-carrier-protein] C-acyltransferase (decarboxylating) (rxn05344_c0), EC 2.3.1.179, 2.3.1.41
   H+ + Myristoyl-ACP + Malonyl-acyl-carrierprotein- => CO2 + 3-oxohexadecanoyl-acp + ACP  (cytosol)
   Genes: NC_022997_1_123013_123939 or NC_022997_1_1534510_1533278 or NC_022997_1_1538141_1536915 or NC_022997_1_200861_199635 or NC_022997_1_2238849_2237194 or NC_022997_1_2355438_2354185 or NC_022997_1_2397655_2396450 or NC_022997_1_3538040_3537075 or NC_022997_1_964286_963027

17. (3R)-3-Hydroxypalmitoyl-[acyl-carrier-protein]:NADP+ oxidoreductase (rxn05336_c0), EC 1.1.1.100
   NADP + R-3-hydroxypalmitoyl-acyl-carrierprotein- <=> H+ + NADPH + 3-oxohexadecanoyl-acp  (cytosol)
   Genes: NC_022997_1_2238849_2237194 or NC_022997_1_2357019_2356279

18. dodecanoyl-[acyl-carrier-protein]:malonyl-[acyl-carrier-protein] C-acyltransferase (decarboxylating) (rxn05345_c0), EC 2.3.1.179, 2.3.1.41
   H+ + Dodecanoyl-ACP + Malonyl-acyl-carrierprotein- => CO2 + 3-oxotetradecanoyl-acp + ACP  (cytosol)
   Genes: NC_022997_1_123013_123939 or NC_022997_1_1534510_1533278 or NC_022997_1_1538141_1536915 or NC_022997_1_200861_199635 or NC_022997_1_2238849_2237194 or NC_022997_1_2355438_2354185 or NC_022997_1_2397655_2396450 or NC_022997_1_3538040_3537075 or NC_022997_1_964286_963027

19. (3R)-3-Hydroxytetradecanoyl-[acyl-carrier-protein]:NADP+ oxidoreductase (rxn05342_c0), EC 1.1.1.100
   NADP + HMA <=> H+ + NADPH + 3-oxotetradecanoyl-acp  (cytosol)
   Genes: NC_022997_1_2238849_2237194 or NC_022997_1_2357019_2356279

20. hexanoyl-[acyl-carrier protein]:malonyl-[acyl-carrier-protein] C-acyltransferase (decarboxylating) (rxn05350_c0), EC 2.3.1.179, 2.3.1.41
   H+ + Hexanoyl-ACP + Malonyl-acyl-carrierprotein- => CO2 + 3-oxooctanoyl-acp + ACP  (cytosol)
   Genes: NC_022997_1_123013_123939 or NC_022997_1_1534510_1533278 or NC_022997_1_1538141_1536915 or NC_022997_1_200861_199635 or NC_022997_1_2238849_2237194 or NC_022997_1_2355438_2354185 or NC_022997_1_2397655_2396450 or NC_022997_1_3538040_3537075 or NC_022997_1_964286_963027

21. (3R)-3-Hydroxyoctanoyl-[acyl-carrier-protein]:NADP+ oxidoreductase (rxn05341_c0), EC 1.1.1.100
   NADP + (R)-3-Hydroxyoctanoyl-[acyl-carrier protein] <=> H+ + NADPH + 3-oxooctanoyl-acp  (cytosol)
   Genes: NC_022997_1_2238849_2237194 or NC_022997_1_2357019_2356279

22. Dodecanoyl-[acyl-carrier protein]:malonyl-CoA C-acyltransferase(decarboxylating, oxoacyl- and enoyl-reducing) (rxn05324_c0), EC 1.3.1.9
   H+ + NADH + (2E)-Dodecenoyl-[acp] => NAD + Dodecanoyl-ACP  (cytosol)
   Genes: NC_022997_1_1718990_1718232 or NC_022997_1_199452_198685 or NC_022997_1_2238849_2237194

23. Dodecanoyl-[acyl-carrier-protein] hydrolase (rxn06556_c0), EC 3.1.2.21
   H2O + Dodecanoyl-ACP => H+ + ACP + ddca  (cytosol)
   Genes: NC_022997_1_1657928_1660060 or NC_022997_1_739528_737252

24. (3R)-3-Hydroxybutanoyl-[acyl-carrier-protein] hydro-lyase (rxn05330_c0), EC 4.2.1.59, 4.2.1.58, 4.2.1.60, 4.2.1.61
   D-3-Hydroxyhexanoyl-[acp] <=> H2O + (2E)-Hexenoyl-[acp]  (cytosol)
   Genes: NC_022997_1_201455_200946 or NC_022997_1_2238849_2237194

25. Hexanoyl-[acyl-carrier protein]:malonyl-CoA C-acyltransferase(decarboxylating, oxoacyl- and enoyl-reducing) (rxn05326_c0), EC 1.3.1.9
   H+ + NADH + (2E)-Hexenoyl-[acp] => NAD + Hexanoyl-ACP  (cytosol)
   Genes: NC_022997_1_1718990_1718232 or NC_022997_1_199452_198685 or NC_022997_1_2238849_2237194

26. Hexanoyl-[acyl-carrier protein]:oxoacyl- and enoyl-reducing and thioester-hydrolysing) (rxn05357_c0), EC 1.3.1.39, 1.3.1.10
   H+ + NADPH + (2E)-Hexenoyl-[acp] => NADP + Hexanoyl-ACP  (cytosol)
   Genes: NC_022997_1_1718990_1718232 or NC_022997_1_2238849_2237194

27. (3R)-3-Hydroxypalmitoyl-[acyl-carrier-protein] hydro-lyase (rxn05332_c0), EC 4.2.1.59, 4.2.1.58, 4.2.1.60, 4.2.1.61
   R-3-hydroxypalmitoyl-acyl-carrierprotein- <=> H2O + (2E)-Hexadecenoyl-[acp]  (cytosol)
   Genes: NC_022997_1_201455_200946 or NC_022997_1_2238849_2237194

28. Hexadecanoyl-[acyl-carrier protein]:malonyl-CoA C-acyltransferase(decarboxylating, oxoacyl- and enoyl-reducing) (rxn05328_c0), EC 1.3.1.9
   H+ + NADH + (2E)-Hexadecenoyl-[acp] => NAD + hexadecanoyl-acp  (cytosol)
   Genes: NC_022997_1_1718990_1718232 or NC_022997_1_199452_198685 or NC_022997_1_2238849_2237194

29. Hexadecanoyl-[acyl-carrier protein:malonyl-CoA C-acyltransferase(decarboxylating, oxoacyl- and enoyl-reducing and thioester-hydrolysing) (rxn05354_c0), EC 1.3.1.39, 1.3.1.10
   H+ + NADPH + (2E)-Hexadecenoyl-[acp] => NADP + hexadecanoyl-acp  (cytosol)
   Genes: NC_022997_1_1718990_1718232 or NC_022997_1_2238849_2237194

30. (3R)-3-Hydroxybutanoyl-[acyl-carrier-protein] hydro-lyase (rxn05334_c0), EC 4.2.1.59, 4.2.1.58, 4.2.1.60, 4.2.1.61
   (R)-3-Hydroxyoctanoyl-[acyl-carrier protein] => H2O + (2E)-Octenoyl-[acp]  (cytosol)
   Genes: NC_022997_1_201455_200946 or NC_022997_1_2238849_2237194

31. Octanoyl-[acyl-carrier protein]:malonyl-CoA C-acyltransferase(decarboxylating, oxoacyl- and enoyl-reducing) (rxn05325_c0), EC 1.3.1.9
   H+ + NADH + (2E)-Octenoyl-[acp] => NAD + Octanoyl-ACP  (cytosol)
   Genes: NC_022997_1_1718990_1718232 or NC_022997_1_199452_198685 or NC_022997_1_2238849_2237194

32. fatty-acyl-ACP hydrolase (rxn08438_c0), EC 3.1.2.14
   H2O + Octanoyl-ACP => H+ + ACP + octanoate  (cytosol)

33. Octanoyl-[acyl-carrier protein]:malonyl-CoA C-acyltransferase(decarboxylating, oxoacyl- and enoyl-reducing and thioester-hydrolysing) (rxn05352_c0), EC 1.3.1.39, 1.3.1.10
   H+ + NADPH + (2E)-Octenoyl-[acp] => NADP + Octanoyl-ACP  (cytosol)
   Genes: NC_022997_1_1718990_1718232 or NC_022997_1_2238849_2237194

34. (3R)-3-Hydroxypalmitoyl-[acyl-carrier-protein] hydro-lyase (rxn05335_c0), EC 4.2.1.59, 4.2.1.58, 4.2.1.60, 4.2.1.61
   HMA <=> H2O + (2E)-Tetradecenoyl-[acp]  (cytosol)
   Genes: NC_022997_1_201455_200946 or NC_022997_1_2238849_2237194

35. Tetradecanoyl-[acyl-carrier protein]:malonyl-CoA C-acyltransferase(decarboxylating, oxoacyl- and enoyl-reducing) (rxn05323_c0), EC 1.3.1.9
   H+ + NADH + (2E)-Tetradecenoyl-[acp] => NAD + Myristoyl-ACP  (cytosol)
   Genes: NC_022997_1_1718990_1718232 or NC_022997_1_199452_198685 or NC_022997_1_2238849_2237194

36. fatty-acyl-ACP hydrolase (rxn08434_c0), EC 3.1.2.14
   H2O + Myristoyl-ACP => H+ + ACP + Myristic acid  (cytosol)

37. Tetradecanoyl-[acyl-carrier protein]:malonyl-CoA C-acyltransferase(decarboxylating, oxoacyl- and enoyl-reducing and thioester-hydrolysing) (rxn05351_c0), EC 1.3.1.39, 1.3.1.10
   H+ + NADPH + (2E)-Tetradecenoyl-[acp] => NADP + Myristoyl-ACP  (cytosol)
   Genes: NC_022997_1_1718990_1718232 or NC_022997_1_2238849_2237194

38. Dodecanoyl-[acyl-carrier protein]: malonyl-CoA C-acyltransferase(decarboxylating, oxoacyl- and enoyl-reducing and thioester-hydrolysing) (rxn05355_c0), EC 1.3.1.39, 1.3.1.10
   H+ + NADPH + (2E)-Dodecenoyl-[acp] => NADP + Dodecanoyl-ACP  (cytosol)
   Genes: NC_022997_1_1718990_1718232 or NC_022997_1_2238849_2237194

39. fatty-acyl-ACP hydrolase (rxn09456_c0), EC 3.1.2.14
   H2O + Octadecanoyl-ACP => H+ + ACP + ocdca  (cytosol)

40. RXN-9548 (rxn34724_c0), EC 3.1.2.14
   H2O + Stearoyl-[acyl-carrier protein] => H+ + ACP + ocdca  (cytosol)